Hyphomicrobium-nitrativorans (paromita98/RECONSTRUCTION-OF-GENOME-SCALE-METABOLIC-MODEL): trehalose biosynthesis II
Organism: Hyphomicrobium nitrativorans
6 reactions.

- H2O + Trehalose 6-phosphate → TRHL + Phosphate in the cytosol. Trehalose-6-phosphate phosphohydrolase (EC 3.1.3.12), no gene assigned. KEGG R02778, R06228; MetaNetX MNXR104926.
- H2O + 6-O-mycolyl-trehalose-6-phosphate-c0 → Phosphate + alpha,alpha'-Trehalose 6-mycolate in the cytosol. 6-O-mycolyl-trehalose-6-phosphatase (EC 3.1.3.12), no gene assigned.
- H2O + 6-O-cis-methoxy-mycolyl-trehalose 6-phosphate → Phosphate + trehalose-cis-methoxy-mono-mycolate in the cytosol. 6-O-cis-methoxy-mycolyl-trehalose-6-phosphatase (EC 3.1.3.12), no gene assigned.
- H2O + 6-O-trans-methoxy-mycolyl-trehalose 6-phosphate → Phosphate + trehalose-trans-methoxy-mono-mycolate in the cytosol. 6-O-trans-methoxy-mycolyl-trehalose-6-phosphatase (EC 3.1.3.12), no gene assigned.
- H2O + 6-O-cis-keto-mycolyl-trehalose 6-phosphate → Phosphate + trehalose-cis-keto-mono-mycolate in the cytosol. 6-O-cis-keto-mycolyl-trehalose-6-phosphatase (EC 3.1.3.12), no gene assigned.
- H2O + 6-O-trans-keto-mycolyl-trehalose 6-phosphate → Phosphate + trehalose-trans-keto-mono-mycolate in the cytosol. 6-O-trans-keto-mycolyl-trehalose-6-phosphatase (EC 3.1.3.12), no gene assigned.